Amino Acids (Threonine) in Methanothermobacter thermautotrophicus
Subsystem of Casini2022 - Methanothermobacter thermautotrophicus Z-245 (zoey-rw/soil_microbe_GEMs), a genome-scale metabolic model of Methanothermobacter thermautotrophicus. It holds 4 reactions and 3 genes.

1. ThrB: Threonine kinase/Homoserine kinase, EC 2.7.1.39
   ATP + L-Homoserine -> ADP + Intracellular proton, H+_c + O-Phospho-L-homoserine  (cytosol)

2. ThrC: Threonine synthase, EC 4.2.3.1
   H2O + O-Phospho-L-homoserine <-> Phosphate + L-Threonine  (cytosol)
   Genes: thrC [ISG36_01220]

3. Sua5: Threonylcarbamoyl-AMP synthase, EC 2.7.7.87
   L-Threonine + Bicarbonate + ATP -> Intracellular proton, H+_c + L-Threonylcarbamoyladenylate, L-Threonylcarbamoyl-AMP, TC-AMP + Diphosphate + H2O  (cytosol)
   Genes: ISG36_RS08240 [ISG36_08150]

4. tRNA threonylcarbamoyladenosine biosynthesis, EC 2.3.1.234
   Adenine + L-Threonylcarbamoyladenylate, L-Threonylcarbamoyl-AMP, TC-AMP -> AMP + N6-L-threonylcarbamoyladenine37 in tRNA (without tRNA) + Intracellular proton, H+_c  (cytosol)
   Genes: ISG36_RS06960 [ISG36_06890]